Vitamin B12 metabolism in Campylobacter jejuni jejuni 81 176
Subsystem of AGORA2 Campylobacter jejuni jejuni 81 176, a genome-scale metabolic model of Campylobacter jejuni jejuni 81 176, version 2.01. It holds 10 reactions and 1 gene.

1. Cobinamide adenyltransferase (CBIAT), EC 2.5.1.17
   ATP + Cobinamide + H+ <-> Adenosyl cobinamide + triphosphate(5-)  (cytosol)
   MetaNetX MNXR81868

2. Adenosyl cobinamide kinase (GTP) (ADOCBIK2), EC 2.7.1.156
   Adenosyl cobinamide + GTP -> Adenosyl cobinamide phosphate + GDP + H+  (cytosol)
   MetaNetX MNXR85460

3. Adenosyl cobinamide phosphate guanyltransferase (ACBIPGT), EC 2.7.1.156
   Adenosyl cobinamide phosphate + GTP + H+ -> Adenosine-GDP-cobinamide + Diphosphate  (cytosol)
   MetaNetX MNXR356

4. Adenosylcobalamin 5-phosphate synthase (ADOCBLS), EC 3.1.3.73
   Adenosine-GDP-cobinamide + N1-(alpha-D-ribosyl)-5,6-dimethylbenzimidazole -> Adenosylcobalamin + GMP + H+  (cytosol)
   MetaNetX MNXR81563

5. Oxygen Independent coproporphyrinogen-III oxidase (CPPPGO2), EC 1.3.99.22
   2 S-Adenosyl-L-methionine + Coproporphyrinogen III -> 2 CO2 + 2 5-Deoxyadenosine + 2 L-methionine + Protoporphyrinogen IX  (cytosol)
   Genes: 6666666.58933.peg.1006
   MetaNetX MNXR1273

6. protoporphyrinogen oxidase (anaerobic) (PPPGO3), EC 1.3.3.4
   3 Fumarate + Protoporphyrinogen IX -> Protoporphyrin + 3 Succinate  (cytosol)
   MetaNetX MNXR69778

7. alpha-ribazole 5-phosphate phosphatase (RZ5PP), EC 3.1.3.-
   N1-(5-Phospho-alpha-D-ribosyl)-5,6-dimethylbenzimidazole + H2O -> phosphate + N1-(alpha-D-ribosyl)-5,6-dimethylbenzimidazole  (cytosol)
   MetaNetX MNXR4671

8. uroporphyrinogen methyltransferase (UPP3MT), EC 2.1.1.107
   2 S-Adenosyl-L-methionine + Uroporphyrinogen III -> 2 S-Adenosyl-L-homocysteine + dihydrosirohydrochlorin + H+  (cytosol)
   MetaNetX MNXR5286

9. sirohydrochlorin dehydrogenase (NAD) (SHCHD2), EC 1.3.1.76, 2.1.1.107
   dihydrosirohydrochlorin + NAD+ -> H+ + NADH + sirohydrochlorin  (cytosol)
   MetaNetX MNXR69898

10. sirohydrochlorin ferrochelatase (SHCHF), EC 2.1.1.107, 1.3.1.76, 4.99.1.4
   Fe2+ + sirohydrochlorin -> 3 H+ + Siroheme  (cytosol)
   MetaNetX MNXR69900